Pathway: Nucleotide metabolism - Geobacillus icigianus
KEGG pathway gic01232
Organism: Geobacillus icigianus (Prokaryotes > Bacteria > Bacilli > Geobacillus)
Derived from the reference map by orthology, which does not show that the pathway is active here.
Only part of this genome's gene assignments is listed here.
Class: Pathway map

Reactions
  dTMP => dTDP. ATP + dTMP <=> ADP + dTDP (R02094, EC 2.7.4.9). Catalysed by dTMP kinase: tmk (ACPVTF_00170).
  Inosine <=> Hypoxanthine. Inosine + Orthophosphate <=> Hypoxanthine + alpha-D-Ribose 1-phosphate (R01863, EC 2.4.2.1). Catalysed by purine-nucleoside phosphorylase: deoD (ACPVTF_10140).
  N6-(1,2-Dicarboxyethyl)-AMP => AMP. N6-(1,2-Dicarboxyethyl)-AMP <=> Fumarate + AMP (R01083, EC 4.3.2.2). Catalysed by adenylosuccinate lyase: purB (ACPVTF_01555).
  Xanthosine 5'-phosphate => GMP. ATP + Xanthosine 5'-phosphate + Ammonia <=> AMP + Diphosphate + GMP (R01230, EC 6.3.5.2). Catalysed by GMP synthase (glutamine-hydrolysing): guaA (ACPVTF_01505).
  Xanthosine 5'-phosphate => GMP. ATP + Xanthosine 5'-phosphate + L-Glutamine + H2O <=> AMP + Diphosphate + GMP + L-Glutamate (R01231, EC 6.3.5.2). Catalysed by GMP synthase (glutamine-hydrolysing): guaA.
  UMP <=> UDP. ATP + UMP <=> ADP + UDP (R00158, EC 2.7.4.22). Catalysed by uridylate kinase: pyrH (ACPVTF_07025).
  Guanosine <=> Guanine. Guanosine + Orthophosphate <=> Guanine + alpha-D-Ribose 1-phosphate (R02147, EC 2.4.2.1). Catalysed by purine-nucleoside phosphorylase: deoD.
  Hypoxanthine => IMP. IMP + Diphosphate <=> Hypoxanthine + 5-Phospho-alpha-D-ribose 1-diphosphate (R01132, EC 2.4.2.8). Catalysed by hypoxanthine phosphoribosyltransferase: hpt (ACPVTF_00365).
  Deoxyguanosine <=> Guanine. Deoxyguanosine + Orthophosphate <=> Guanine + 2-Deoxy-D-ribose 1-phosphate (R01969, EC 2.4.2.1). Catalysed by purine-nucleoside phosphorylase: deoD.
  Guanine => GMP. GMP + Diphosphate <=> Guanine + 5-Phospho-alpha-D-ribose 1-diphosphate (R01229, EC 2.4.2.8). Catalysed by hypoxanthine phosphoribosyltransferase: hpt.
  Uracil => UMP. UMP + Diphosphate <=> Uracil + 5-Phospho-alpha-D-ribose 1-diphosphate (R00966, EC 2.4.2.9). Catalysed by uracil phosphoribosyltransferase: upp (ACPVTF_18255); pyrimidine operon attenuation protein / uracil phosphoribosyltransferase: pyrR (ACPVTF_06485).
  Uridine => UMP. ATP + Uridine <=> ADP + UMP (R00964, EC 2.7.1.48). Catalysed by uridine kinase: udk (ACPVTF_13060).
  Uridine => UMP. GTP + Uridine <=> GDP + UMP (R00968, EC 2.7.1.48). Catalysed by uridine kinase: udk.
  Cytidine => CMP. ATP + Cytidine <=> ADP + CMP (R00513, EC 2.7.1.48). Catalysed by uridine kinase: udk.
  CMP <=> CDP. ATP + CMP <=> ADP + CDP (R00512, EC 2.7.4.25). Catalysed by CMP/dCMP kinase: cmk (ACPVTF_11495).
  Cytidine => CMP. GTP + Cytidine <=> GDP + CMP (R00517, EC 2.7.1.48). Catalysed by uridine kinase: udk.
  dUMP => dUDP. ATP + dUMP <=> ADP + dUDP (R02098, EC 2.7.4.9). Catalysed by dTMP kinase: tmk.
  dCMP <=> dCDP. ATP + dCMP <=> ADP + dCDP (R01665, EC 2.7.4.25). Catalysed by CMP/dCMP kinase: cmk.
  Adenosine <=> Adenine. Adenosine + Orthophosphate <=> Adenine + alpha-D-Ribose 1-phosphate (R01561, EC 2.4.2.1). Catalysed by purine-nucleoside phosphorylase: deoD.
  Xanthine => Xanthosine 5'-phosphate. Xanthosine 5'-phosphate + Diphosphate <=> Xanthine + 5-Phospho-alpha-D-ribose 1-diphosphate (R02142, EC 2.4.2.8). Catalysed by hypoxanthine phosphoribosyltransferase: hpt.
  Xanthosine <=> Xanthine. Xanthosine + Orthophosphate <=> Xanthine + alpha-D-Ribose 1-phosphate (R02297, EC 2.4.2.1). Catalysed by purine-nucleoside phosphorylase: deoD.
  Deoxyinosine <=> Hypoxanthine. Deoxyinosine + Orthophosphate <=> Hypoxanthine + 2-Deoxy-D-ribose 1-phosphate (R02748, EC 2.4.2.1). Catalysed by purine-nucleoside phosphorylase: deoD.
  Deoxyadenosine <=> Adenine. Deoxyadenosine + Orthophosphate <=> Adenine + 2-Deoxy-D-ribose 1-phosphate (R02557, EC 2.4.2.1). Catalysed by purine-nucleoside phosphorylase: deoD.

Modules complete in this genome
  Adenine ribonucleotide biosynthesis, IMP => ADP,ATP (M00049)
